Ascorbate and aldarate metabolism in Pseudomonas aeruginosa PAO1
Subsystem of Pseudomonas_aeruginosa_PAO1_SEED_model (liaochen1988/Source_code_for_Pseudomonas_Metabolomics_Paper), a genome-scale metabolic model of Pseudomonas aeruginosa PAO1. It holds 3 reactions and 4 genes.
The model file names no subsystems; reactions are grouped by the subsystem or pathway that their identifiers have in BiGG, VMH, KEGG or MetaCyc, so a group may be only a fragment of its pathway.

1. galactarate hydro lyase 5 dehydro 4 deoxy D glucarate forming, EC 4.2.1.42
   D-Mucic acid => H2O + 5-Dehydro-4-deoxy-D-glucarate  (cytosol_0)
   Genes: fig|287.6655.peg.5435

2. rxn07493, EC 2.7.7.-, 2.7.7.69
   Phosphate + H+ + GDP-L-galactose <=> GDP + L-Galactose 1-phosphate  (cytosol_0)
   Genes: fig|287.6655.peg.623

3. 2-Dehydro-3-deoxy-L-arabinonate hydro-lyase, EC 4.2.1.141, 4.2.1.43
   2-Dehydro-3-deoxy-L-pentonate => H2O + 2,5-Dioxopentanoate  (cytosol_0)
   Genes: fig|287.6655.peg.5738 or fig|287.6655.peg.5739

Genes: fig|287.6655.peg.5435, fig|287.6655.peg.623, fig|287.6655.peg.5738, fig|287.6655.peg.5739